# Inositol phosphate metabolism - Lactococcus lactis subsp. cremoris MG1363
KEGG pathway llm00562
Organism: Lactococcus lactis subsp. cremoris MG1363 (Prokaryotes > Bacteria > Bacilli > Lactococcus)
Derived from the reference map by orthology, which does not show that the pathway is active here.
Class: Metabolism > Carbohydrate metabolism

[Reactions]
  1D-myo-Inositol 3-phosphate => myo-Inositol. 1D-myo-Inositol 3-phosphate + H2O <=> myo-Inositol + Orthophosphate (R01187, EC 3.1.3.25). Catalysed by myo-inositol-1(or 4)-monophosphatase: suhB (llmg_0516).
  Inositol 1-phosphate => myo-Inositol. Inositol 1-phosphate + H2O <=> myo-Inositol + Orthophosphate (R01185, EC 3.1.3.25). Catalysed by myo-inositol-1(or 4)-monophosphatase: suhB.
  Glycerone phosphate => D-Glyceraldehyde 3-phosphate. D-Glyceraldehyde 3-phosphate <=> Glycerone phosphate (R01015, EC 5.3.1.1). Catalysed by triosephosphate isomerase (TIM): tpiA (llmg_1424).
  myo-Inositol 4-phosphate => myo-Inositol. myo-Inositol 4-phosphate + H2O <=> myo-Inositol + Orthophosphate (R01186, EC 3.1.3.25). Catalysed by myo-inositol-1(or 4)-monophosphatase: suhB.
